One subsystem of blankName (saracardoso/Metabolic_Models), a genome-scale metabolic model of Homo sapiens: 20 reactions and 15 genes.

1. MAR02190, EC 2.3.1.199
   H+ + malonyl-CoA + palmitoyl-CoA → 3-oxooctadecanoyl-CoA + CO2 + CoA  (cytosol)
   Genes: ELOVL5 or ELOVL1 or ELOVL4 or ELOVL3 or ELOVL7 or ELOVL6 or ELOVL2
   Evidence: PMID 16564093, 19505953, 17583696, 12032166, 11567032

2. MAR02191, EC 1.1.1.330
   3-oxooctadecanoyl-CoA + H+ + NADPH → 3-hydroxyoctadecanoyl-CoA + NADP+  (cytosol)
   Genes: HSD17B12
   Evidence: PMID 10479480, 12482854

3. MAR02193, EC 4.2.1.134
   3-hydroxyoctadecanoyl-CoA → (2E)-octadecenoyl-CoA + H2O  (cytosol)
   Genes: HACD3 or HIGD2A or HACD1 or HACD4 or HACD2
   Evidence: PMID 16564093, 4379659

4. MAR02194, EC 1.3.1.93
   (2E)-octadecenoyl-CoA + H+ + NADPH → NADP+ + stearoyl-CoA  (cytosol)
   Genes: TECR or TECRL
   Evidence: PMID 12482854, 10479480

5. MAR02201, EC 2.3.1.199
   H+ + malonyl-CoA + stearoyl-CoA → 3-oxoeicosanoyl-CoA + CO2 + CoA  (cytosol)
   Genes: ELOVL5 or ELOVL1 or ELOVL4 or ELOVL3 or ELOVL7 or ELOVL6 or ELOVL2
   Evidence: PMID 10479480

6. MAR02202, EC 1.1.1.330
   3-oxoeicosanoyl-CoA + H+ + NADPH → 3-hydroxyeicosanoyl-CoA + NADP+  (cytosol)
   Genes: HSD17B12
   Evidence: PMID 10479480

7. MAR02203, EC 4.2.1.134
   3-hydroxyeicosanoyl-CoA → (2E)-eicosenoyl-CoA + H2O  (cytosol)
   Genes: HACD3 or HIGD2A or HACD1 or HACD4 or HACD2
   Evidence: PMID 10479480

8. MAR02204, EC 1.3.1.93
   (2E)-eicosenoyl-CoA + H+ + NADPH → eicosanoyl-CoA + NADP+  (cytosol)
   Genes: TECR or TECRL
   Evidence: PMID 10479480

9. MAR02205, EC 2.3.1.199
   eicosanoyl-CoA + H+ + malonyl-CoA → 3-oxodocosanoyl-CoA + CO2 + CoA  (cytosol)
   Genes: ELOVL5 or ELOVL1 or ELOVL4 or ELOVL3 or ELOVL7 or ELOVL6 or ELOVL2
   Evidence: PMID 10479480, 19826053

10. MAR02208, EC 1.1.1.330
   3-oxodocosanoyl-CoA + H+ + NADPH → 3-hydroxydocosanoyl-CoA + NADP+  (cytosol)
   Genes: HSD17B12
   Evidence: PMID 10479480

11. MAR02209, EC 4.2.1.134
   3-hydroxydocosanoyl-CoA → (2E)-docosenoyl-CoA + H2O  (cytosol)
   Genes: HACD3 or HIGD2A or HACD1 or HACD4 or HACD2
   Evidence: PMID 10479480

12. MAR02210, EC 1.3.1.93
   (2E)-docosenoyl-CoA + H+ + NADPH → docosanoyl-CoA + NADP+  (cytosol)
   Genes: TECR or TECRL
   Evidence: PMID 10479480

13. MAR02211, EC 2.3.1.199
   docosanoyl-CoA + H+ + malonyl-CoA → 3-oxotetracosanoyl-CoA + CO2 + CoA  (cytosol)
   Genes: ELOVL5 or ELOVL1 or ELOVL4 or ELOVL3 or ELOVL7 or ELOVL6 or ELOVL2
   Evidence: PMID 10479480

14. MAR02212, EC 1.1.1.330
   3-oxotetracosanoyl-CoA + H+ + NADPH → 3-hydroxytetracosanoyl-CoA + NADP+  (cytosol)
   Genes: HSD17B12
   Evidence: PMID 10479480

15. MAR02213, EC 4.2.1.134
   3-hydroxytetracosanoyl-CoA → (2E)-tetracosenoyl-CoA + H2O  (cytosol)
   Genes: HACD3 or HIGD2A or HACD1 or HACD4 or HACD2
   Evidence: PMID 10479480

16. MAR02214, EC 1.3.1.93
   (2E)-tetracosenoyl-CoA + H+ + NADPH → NADP+ + tetracosanoyl-CoA  (cytosol)
   Genes: TECR or TECRL
   Evidence: PMID 10479480

17. MAR02215, EC 2.3.1.199
   H+ + malonyl-CoA + tetracosanoyl-CoA → 3-oxohexacosanoyl-CoA + CO2 + CoA  (cytosol)
   Genes: ELOVL5 or ELOVL1 or ELOVL4 or ELOVL3 or ELOVL7 or ELOVL6 or ELOVL2
   Evidence: PMID 18728184, 16036915

18. MAR02217, EC 1.1.1.330
   3-oxohexacosanoyl-CoA + H+ + NADPH → 3-hydroxyhexacosanoyl-CoA + NADP+  (cytosol)
   Genes: HSD17B12

19. MAR02218, EC 4.2.1.134
   3-hydroxyhexacosanoyl-CoA → (2E)-hexacosenoyl-CoA + H2O  (cytosol)
   Genes: HACD3 or HIGD2A or HACD1 or HACD4 or HACD2

20. MAR02219, EC 1.3.1.93
   (2E)-hexacosenoyl-CoA + H+ + NADPH → hexacosanoyl-CoA + NADP+  (cytosol)
   Genes: TECR or TECRL

Subsystem: Fatty acid elongation (even-chain)